A KEGG organism pathway
Organism: Candidatus Nitrosopumilus sp. SW (Prokaryotes > Archaea > Nitrososphaerota > Nitrosopumilus)
Derived from the reference map by orthology, which does not show that the pathway is active here.

## Reaction sequence 1 (genes listed for only part of it)
1) 3-Methyl-2-oxobutanoic acid => 2-Dehydropantoate. 5,10-Methylenetetrahydrofolate + 3-Methyl-2-oxobutanoic acid + H2O <=> Tetrahydrofolate + 2-Dehydropantoate (R01226, EC 2.1.2.11). Catalysed by 3-methyl-2-oxobutanoate hydroxymethyltransferase: panB (Nisw_05435).
2) 2-Dehydropantoate <=> (R)-Pantoate. Reaction R02472. No gene is listed for this step.
3) (R)-Pantoate => (R)-4-Phosphopantoate. ATP + (R)-Pantoate <=> ADP + (R)-4-Phosphopantoate (R09378, EC 2.7.1.169). Catalysed by pantoate kinase: Nisw_05445.
4) (R)-4-Phosphopantoate => D-4'-Phosphopantothenate. ATP + (R)-4-Phosphopantoate + beta-Alanine <=> AMP + Diphosphate + D-4'-Phosphopantothenate (R09379, EC 6.3.2.36). Catalysed by 4-phosphopantoate---beta-alanine ligase: Nisw_05440.
5) D-4'-Phosphopantothenate => (R)-4'-Phosphopantothenoyl-L-cysteine. CTP + D-4'-Phosphopantothenate + L-Cysteine <=> CMP + Diphosphate + (R)-4'-Phosphopantothenoyl-L-cysteine (R04231, EC 6.3.2.5). Catalysed by phosphopantothenoylcysteine decarboxylase / phosphopantothenate---cysteine ligase: coaBC (Nisw_05430).
6) (R)-4'-Phosphopantothenoyl-L-cysteine => Pantetheine 4'-phosphate. (R)-4'-Phosphopantothenoyl-L-cysteine <=> Pantetheine 4'-phosphate + CO2 (R03269, EC 4.1.1.36). Catalysed by phosphopantothenoylcysteine decarboxylase / phosphopantothenate---cysteine ligase: coaBC.
7) Pantetheine 4'-phosphate <=> Dephospho-CoA. ATP + Pantetheine 4'-phosphate <=> Diphosphate + Dephospho-CoA (R03035, EC 2.7.7.3). Catalysed by pantetheine-phosphate adenylyltransferase: Nisw_06485.
8) Dephospho-CoA => CoA. GTP + Dephospho-CoA <=> GDP + CoA (R12608, EC 2.7.1.237). Catalysed by GTP-dependent dephospho-CoA kinase: Nisw_07555.

## Further reactions
L-Valine <=> 3-Methyl-2-oxobutanoic acid. L-Valine + 2-Oxoglutarate <=> 3-Methyl-2-oxobutanoic acid + L-Glutamate (R01214, EC 2.6.1.42). Catalysed by branched-chain amino acid aminotransferase: Nisw_03695, Nisw_04030.
Pyruvate => (S)-2-Acetolactate. (S)-2-Acetolactate + CO2 <=> 2 Pyruvate (R00226, EC 2.2.1.6). Catalysed by acetolactate synthase I/II/III large subunit: Nisw_06665, ilvB (Nisw_08080); acetolactate synthase I/III small subunit: ilvN (Nisw_08085).
(S)-2-Acetolactate => (R)-2,3-Dihydroxy-3-methylbutanoate. (R)-2,3-Dihydroxy-3-methylbutanoate + NADP+ <=> (S)-2-Acetolactate + NADPH + H+ (R04439, EC 1.1.1.86). Catalysed by ketol-acid reductoisomerase: ilvC (Nisw_08755).
(R)-2,3-Dihydroxy-3-methylbutanoate => 3-Methyl-2-oxobutanoic acid. (R)-2,3-Dihydroxy-3-methylbutanoate <=> 3-Methyl-2-oxobutanoic acid + H2O (R04441, EC 4.2.1.9). Catalysed by dihydroxy-acid dehydratase: ilvD (Nisw_00300).
5,6-Dihydrouracil => 3-Ureidopropionate. 5,6-Dihydrouracil + H2O <=> 3-Ureidopropionate (R02269, EC 3.5.2.2). Catalysed by dihydropyrimidinase: Nisw_03885.

Name of this pathway: Pantothenate and CoA biosynthesis - Candidatus Nitrosopumilus sp. SW
KEGG pathway niw00770
Class: Metabolism > Metabolism of cofactors and vitamins

## Modules complete in this genome
Valine/isoleucine biosynthesis, pyruvate => valine / 2-oxobutanoate => isoleucine (M00019)
